pol1_transposed_filled_constrained (YahyaFarooqi/AntiGEM), a genome-scale metabolic model of Bacillus subtilis subsp. subtilis str. 168: subsystems with one or two reactions
The model file names no subsystems; reactions are grouped by the subsystem or pathway that their identifiers have in BiGG, VMH, KEGG or MetaCyc, so a group may be only a fragment of its pathway.

Ubiquinone and other terpenoid-quinone biosynthesis
1. 2 succinyl 6 hydroxy 2 4 cyclohexadiene 1 carboxylate synthase, EC 4.1.1.71, 4.2.99.20, 2.5.1.64, 2.2.1.9, 4.1.3.-
   2-Oxoglutarate + H+ + Isochorismate → 2-Succinyl-6-hydroxy-2,4-cyclohexadiene-1-carboxylate + CO2 + Pyruvate  (cytosol)
   Genes: menD

Methane metabolism
1. Formate dehydrogenase, EC 1.2.1.2
   Formate + NAD+ → CO2 + NADH  (cytosol)
   Genes: (fdhD and yjgC) or (fdhD and yrhE) or (fdhD and yoaE)

Fructose and mannose metabolism
1. D Fructose 1 phosphate D glyceraldehyde 3 phosphate lyase, EC 4.1.2.13
   D-Fructose 1-phosphate ⇌ Dihydroxyacetone phosphate + D-Glyceraldehyde  (cytosol)
   Genes: fbaA or iolJ

Pyruvate metabolism
1. Acetate kinase, EC 2.7.2.15, 2.7.2.1
   Acetate + ATP ⇌ Acetyl phosphate + ADP  (cytosol)
   Genes: ackA

Carbohydrate Metabolism
1. Acetolactate decarboxylase, EC 4.1.1.5
   (S)-2-Acetolactate + H+ → R Acetoin + CO2  (cytosol)
   Genes: alsD

Sulfur metabolism
1. Adenosine 5'-phosphosulfate reductase;, EC 1.8.4.10
   Adenosine 5'-phosphosulfate + Reduced thioredoxin → AMP + 2 H+ + Sulfite + Oxidized thioredoxin  (cytosol)
   Genes: cysH

Alternate Carbon, Butanediol Metabolism
1. Acetoin dehydrogenase
   R Acetoin + CoA + NAD+ → Acetaldehyde + Acetyl-CoA + H+ + NADH  (cytosol)
   Genes: (acuA and acuB and acuC) or (acoA and acoB and acoC and acoL)

Coenzymes and prosthetic groups
1. 1 4 dihydroxy 2 naphthoate octaprenyltransferase
   1,4-Dihydroxy-2-naphthoate + All-trans-Heptaprenyl diphosphate + NAD+ → 2 Demethylmenaquinone 7 + CO2 + NADH + Diphosphate  (cytosol)
   Genes: menA
2. S adenosylmethione2 demthylmenaquinone methyltransferase  menaquinone 7
   2 Demethylmenaquinone 7 + S-Adenosyl-L-methionine + NADPH → S-Adenosyl-L-homocysteine + Menaquinol 7 + NADP+  (cytosol)
   Genes: menG

Purine metabolism (De novo)
1. Phosphoribosylaminoimidazole carboxylase  ATP dependent
   5-amino-1-(5-phospho-D-ribosyl)imidazole + ATP + CO2 + H2O → 5-amino-1-(5-phospho-D-ribosyl)imidazole-4-carboxylate + ADP + 2 H+ + Phosphate  (cytosol)
   Genes: purE and purK

Biomass and maintenance functions
1. ATP maintenance requirement, EC 3.6.1.5, 3.6.3.34, 3.6.3.20, 3.6.3.53, 3.6.3.8, 3.6.3.32, 3.6.4.12, 3.6.3.48, 3.6.3.40, 3.6.3.9, 3.6.3.23, 3.6.3.22, 3.6.3.54, 3.6.3.1, 3.6.1.8, 3.6.3.29, 3.6.3.17, 3.6.3.50, 3.6.3.39, 3.6.3.19, 3.6.3.4, 3.6.3.35, 3.6.3.16, 3.6.4.4, 3.6.3.37, 3.6.4.8, 3.6.3.31, 3.6.3.6, 3.6.4.5, 3.6.3.52, 3.6.3.2, 3.6.3.14, 3.6.3.51, 3.6.3.25, 3.6.3.38, 3.6.3.33, 3.6.3.43, 3.6.4.10, 3.6.4.13, 3.6.3.3, 3.6.3.10, 3.6.3.24, 3.6.3.44, 3.6.3.15, 3.6.3.5, 3.6.1.3, 3.6.1.15, 3.6.4.2, 3.6.4.3, 3.6.3.42, 3.6.3.11, 3.6.3.28, 3.6.3.30, 3.6.4.1, 3.6.4.11, 3.6.3.47, 3.6.4.6, 3.6.3.36, 3.6.3.21, 3.6.3.12, 3.6.3.18, 3.6.3.26, 3.6.3.27, 3.6.3.7, 3.6.4.9, 3.6.4.7, 3.6.3.46, 3.6.3.41, 3.6.3.49
   ATP + H2O → ADP + H+ + Phosphate  (cytosol)
2. B subtilis biomass  demand
   0.000367 10-Formyltetrahydrofolate + 0.266902 L-Alanine + 0.00467 AMP + 0.193021 L-Arginine + 0.147987 L-Asparagine + 0.148014 L-Aspartate + 105.053 ATP + 0.003205 Calcium + 5e-06 Cardiolipin B subtilis + 0.000251 CDP + 0.001042 CMP + 0.038902 CTP + 0.05699 L-Cysteine + 0.00011 Diglucosyl 1 2 diacylglycerol + 0.022982 DATP + 0.01738 DCTP + 0.017398 DGTP + 0.022899 DTTP + 0.00345 Iron (Fe3+) + 0.00018 GDP + 0.260335 L-Glutamine + 0.260378 L-Glutamate + 0.408288 Glycine + 0.000503 GMP + 0.003624 Glycerol teichoic acid n45 unlinked unsubstituted + 0.002347 Glycerol teichoic acid n45 unlinked D ala substituted + 0.001819 Glycerol teichoic acid n45 unlinked glucose substituted + 0.062667 GTP + 105 H2O + 0.081739 L-Histidine + 0.269905 L-Isoleucine + 0.706312 Potassium + 0.346445 L-Leucine + 7e-06 Lipoteichoic acid n24 linked glucose substituted + 6e-06 Lipoteichoic acid n24 linked N acetyl D glucosamine + 1.8e-05 Lipoteichoic acid n24 linked D alanine substituted + 1.5e-05 Lipoteichoic acid n24 linked unsubstituted + 0.323093 L-Lysine + 2.2e-05 Lysylphophatidylglycerol + 8.6e-05 Monoglucosyl 1 2 diacylglycerol + 0.113326 L-Methionine + 0.101714 Magnesium + 0.000266 Menaquinol 7 + 0.016164 NAD+ + 0.000934 NADP+ + 0.000216 NADPH + 0.101817 Peptidoglycan subunit of Bacillus subtilis + 0.000176 Phosphatidylglycerol B subtils + 0.175939 L-Phenylalanine + 0.000918 Diphosphate + 0.160642 L-Proline + 0.00056 Phosphatidylethanolamine B subtilis + 0.216213 L-Serine + 6.6e-05 Triglucosyl 1 2 diacylglycerol + 0.003112 Minor teichoic acid acetylgalactosamine glucose phosphate n30 + 0.186317 L-Threonine + 0.054336 L-Tryptophan + 0.110824 L-Tyrosine + 0.041501 UTP + 0.306734 L-Valine → 104.997 ADP + 105 H+ + 104.986 Phosphate  (cytosol)

Oxidative Phosphorylation
1. ATP synthase (four protons for one ATP), EC 3.6.3.14
   ADP [cytosol] + 4 H+ [extracellular space] + Phosphate [cytosol] ⇌ ATP [cytosol] + H2O [cytosol] + 3 H+ [cytosol]
   Genes: atpI and atpB and atpE and atpF and atpH and atpA and atpG and atpD and atpC
2. Thioredoxin reductase (NADPH), EC 1.8.1.9, 1.6.4.5
   H+ + NADPH + Oxidized thioredoxin → NADP+ + Reduced thioredoxin  (cytosol)
   Genes: trxB or trxBB or ffoR

Nucleotide Metabolism
1. CTP synthase  NH3, EC 6.3.4.2
   ATP + Ammonium + UTP → ADP + CTP + 2 H+ + Phosphate  (cytosol)
   Genes: pyrG
2. 5-Methylcytosine aminohydrolase, EC 3.5.4.1
   5-Methylcytosine + H2O + H+ ⇌ Ammonium + Thymine  (cytosol)
   Genes: tadA

ROS Detoxification
1. Catalase, EC 1.11.1.21, 1.11.1.6
   2 Hydrogen peroxide → 2 H2O + O2  (cytosol)
   Genes: katA or katE or katX

Cholesterol metabolism
1. Farnesyltranstransferase, EC 2.5.1.29
   Farnesyl diphosphate + Isopentenyl diphosphate → Geranylgeranyl diphosphate + Diphosphate  (cytosol)

Purine metabolism
1. Deoxyguanosine kinase, EC 2.7.1.74, 2.7.1.145, 2.7.1.113
   ATP + Deoxyguanosine → ADP + DGMP + H+  (cytosol)
   Genes: dgk
2. Deoxyadenosine kinase, EC 2.7.1.74, 2.7.1.145, 2.7.1.76
   ATP + Deoxyadenosine → ADP + DAMP + H+  (cytosol)
   Genes: dck

Terpenoid backbone biosynthesis
1. Geranylgeranyltranstransferase, EC 2.5.1.81
   Geranylgeranyl diphosphate + Isopentenyl diphosphate → All trans Pentaprenyl diphosphate + Diphosphate  (cytosol)
2. Trans pentaprenyltranstransferase, EC 2.5.1.-
   Isopentenyl diphosphate + All trans Pentaprenyl diphosphate → All trans Hexaprenyl diphosphate + Diphosphate  (cytosol)

Folate biosynthesis
1. Dihydroneopterin aldolase
   Dihydroneopterin → 2 Amino 4 hydroxy 6 hydroxymethyl 7 8 dihydropteridine + Glycolaldehyde  (cytosol)
   Genes: folB

Butanoate metabolism
1. HCO3 equilibration reaction, EC 4.2.1.1
   CO2 + H2O ⇌ H+ + Bicarbonate  (cytosol)

Teichoic acid biosynthesis
1. Glycerol-3-phosphate cytidylyltransferase, EC 2.7.7.39
   CTP + Glycerol 3-phosphate + H+ → CDPglycerol + Diphosphate  (cytosol)
   Genes: tagD
2. Trans-hexaprenyltranstransferase, EC 2.5.1.-
   All trans Hexaprenyl diphosphate + Isopentenyl diphosphate → All-trans-Heptaprenyl diphosphate + Diphosphate  (cytosol)
   Genes: hepS and hepT

Glycerophospholipid metabolism
1. Glycerol 3 phosphate dehydrogenase  NAD, EC 1.1.1.8, 1.1.1.94
   Dihydroxyacetone phosphate + H+ + NADH ⇌ Glycerol 3-phosphate + NAD+  (cytosol)
   Genes: gpsA

Glutamate metabolism
1. Glutamine synthetase, EC 6.3.1.2
   ATP + L-Glutamate + Ammonium → ADP + L-Glutamine + H+ + Phosphate  (cytosol)
   Genes: glnA

Anaplerotic Reactions
1. Malic enzyme (NADP), EC 1.1.1.40
   L-Malate + NADP+ → CO2 + NADPH + Pyruvate  (cytosol)
   Genes: maeB
2. Inorganic diphosphatase, EC 3.6.1.1
   H2O + Diphosphate → H+ + 2 Phosphate  (cytosol)
   Genes: ppaC

Pyrimidine metabolism
1. Pyrimidine-nucleoside phosphorylase (cytosine), EC 2.4.2.2
   Cytosine + Alpha-D-Ribose 1-phosphate ⇌ Cytidine + Phosphate  (cytosol)
   Genes: pdp

Nucleotides
1. Sulfate adenylyltransferase, EC 2.7.7.4
   ATP + H+ + Sulfate ⇌ Adenosine 5'-phosphosulfate + Diphosphate  (cytosol)
   Genes: sat

Carbohydrates and related molecules
1. Succinate dehydrogenase
   FADH2 [cytosol] + 2 H+ [extracellular space] + Menaquinone 7 [cytosol] → FAD [cytosol] + 2 H+ [cytosol] + Menaquinol 7 [cytosol]
   Genes: sdhC and sdhA and sdhB

Photorespiration/Glyoxylate Degredation
1. Oxalate decarboxylase, EC 4.1.1.2
   H+ + Oxalate → CO2 + Formate  (cytosol)
   Genes: oxdC or oxdD

Phosphate and sulfur
1. Sulfite reductase  NADPH2, EC 1.8.1.2
   3 H2O + Hydrogen sulfide + 3 NADP+ ⇌ 4 H+ + 3 NADPH + Sulfite  (cytosol)
   Genes: cysI or cysJ

Aminosugars metabolism
1. UDP N acetylglucosamine 4 epimerase, EC 5.1.3.7, 5.1.3.2
   UDP-N-acetyl-D-glucosamine → UDP N acetyl D galactosamine  (cytosol)
   Genes: ytcB or galE

Glyoxylate and dicarboxylate metabolism
1. Glyoxylate oxidase
   Glyoxylate + H2O + NAD+ → 2 H+ + NADH + Oxalate  (cytosol)
   Genes: dhaS or aldY or aldX